SRR9219958.asm1 (Gibbons-Lab/2021_microbiome_course_data): Exchange and demand reactions
Organism: an organism or community that the file does not name
267 reactions.

Boundary reactions, cytosol, leaves the system: 2-Octaprenyl-6-hydroxyphenol; 4-hydroxy-5-methyl-3(2H)-furanone; Lipoate (protein bound).
Boundary reactions, extracellular space, both ways: (R)-Propane-1,2-diol; (S)-Propane-1,2-diol; 1,4-alpha-D-glucan; 2,5-diketo-D-gluconate; 2-Dehydro-D-gluconate; 2 hydroxy 3 methyl butanoate; 2 hydroxy 3 methyl pentanoate; 2 Hydroxymethyl phenol; N 2 methyl 3 5 dinitrophenyl 4 methyl 3 5 dinitroaniline; 2 methylpropanoic acid; 2-Phosphoglycolate; 3,4-Dihydroxybenzoate; N N bis 3 5 dinitrotolyl amine; 3-Methylbutanoic acid; 3 methylbutanoic acid; 4-Aminobutanoate; 4-Aminobenzoate; 4-aminobenzoyl-glutamate; 4-Amino-5-hydroxymethyl-2-methylpyrimidine; 4-Hydroxy-benzyl alcohol; 4-Hydroxybenzoate; Trans 4 Hydroxy L proline; 4 Oxopentanoate; 5-Aminopentanoate; 5'-deoxyribose; L-alanine-L-glutamate; L-Cysteate; 4-aminobenzoate-glutamate; L Arabinitol; Acetate; Acetoacetate; Acetaldehyde; N-Acetyl-D-glucosamine; N-Acetyl-D-mannosamine; N-Acetylmuramate; N-Acetylneuraminate; R Acetoin; Acetamide; Adenine; Adenosine; Beta-Alanine; Ala L asp L; Ala L glu L; Ala-L-Thr-L; D-Alanine; L-Alanine; Ala-Gln; Ala-His; Ala-Leu; D-Alanyl-D-alanine; L-alanylglycine; N-Acetyl-D-glucosamine(anhydrous)N-Acetylmuramic acid; L-Arabinose; Arbutin; L-Arginine; L-Ascorbate; L-Asparagine; L-Aspartate; Biotin; Butyrate (n-C4:0); Benzoate; Calcium; Cellulose (n=4 repeating units); Cellobiose; Cys Gly; Choline; Choline sulfate; N,N'-diacetylchitobiose; Citrate; Chloride; Carboxymycobactin T (R=8 carbon, final carbon is carboxyl group); CO2; Coenzyme A; Co2+; L-Carnitine; Copper; Cu+; L-Cysteine; Cytidine; 2,3-dihydroxybenzoate; Diacetylchitobiose; Deoxyadenosine; Deoxycytidine; Dextrin; Deoxyguanosine; Dihydroxyacetone; Deoxyinosine; Deoxyribose; Deoxyuridine; Enterochelin; Ethanolamine; Fe2+; Iron (Fe3+); Fe(III)dicitrate; Ferrypyoverdine P putida KT2440 specific; Fe-enterobactin; Folate; Formate; D-Fructose; Fumarate; Sn-Glycero-3-phosphocholine; Glycerophosphoglycerol; Sn-Glycero-3-phospho-1-inositol; Glycerophosphoserine; Beta D-Galactose; D-Galactose; D-Galactarate; D-Galactonate; D Galactarate; Galactomannan(n=4 repeat units mannose, alpha-1,4 man); Galactomannan(n=6 repeat units mannose, alpha-1,4 man); Galactitol; D-Galacturonate; D-Glucosamine; D-Glucose; Alpha D-glucose; D Gluconate; D-Glucarate; D-Glucuronate; L-Glutamine; L-Glutamate; Beta-1,3/1,4-glucan (Barley, n=4, Glc beta1->3,4 Glc); Beta-1,3/1,4-glucan (Barley, n=6, Glc beta1->3,4 Glc); Gly asn L; Gly asp L; Gly-Cys; Glycine; Gly-Gln; Gly glu L; Gly-Leu; Gly-Met; Gly-Phe; Gly pro L C7H12N2O3; Gly-Tyr; D-Glyceraldehyde; Glycine betaine; Glycerol 2-phosphate; Glycerol 3-phosphate; (R)-Glycerate; Glycerol; Glycine-glycine-glutamine tripeptide; Oxidized glutathione; Reduced glutathione; Guanine; Hydrogen peroxide; H2O; Hydrogen sulfide; H+; Bicarbonate; Hexanesulfonate.
Boundary reactions, extracellular space, both ways: L-Histidine; Hydroquinone; Hypoxanthine; Isobutanol; Isocitrate; Indole 3 acetaldehyde; L-Isoleucine; Indole 3 acetate; Myo-Inositol; Inosine; Iron bound extracellular staphyloferrin A; Iron bound extracellular staphyloferrin B; Potassium; L-Lactate; Lactose; L-Leucine; Lipoate; Laminaribiose; L-Lysine; Lysine-glutamine-glycine tripeptide; Alpha Methyl D glucoside; L-Malate; Maltose; Maltoheptaose; Maltohexaose; Maltotriose; Maltotetraose; D-Mannose; Mannobiose (beta-1,4); 2(alpha-D-Mannosyl)-D-glycerate; Mannotriose (beta-1,4); Beta Methylglucoside; Melibiose; Methanol; Met L ala L C8H16N2O3S; D-Methionine; L-Methionine; L methionine R oxide; L Methionine S oxide; L-methionine-R-sulfoxide; L-Methionine Sulfoxide; Magnesium; Manganese; D-Mannitol 1-phosphate; D-Mannitol; Molybdate; Methanesulfonate; Nitrous oxide; Ammonium; Nitrite; Nitrate; Nitric oxide; O2; Octadecenoate (n-C18:1); L Ornithine; Ornithine; Oxalate; Phenylacetaldehyde; Phenylethyl alcohol; Phenethylamine; L-Phenylalanine; Protoheme; Phosphate; Propanoyl phosphate; Diphosphate; L-Proline; Proline-histidine-glutamine tripeptide; Putrescine; Pyoverdine P putida specific; Raffinose; D-Ribose; Riboflavin C17H20N4O6; L-Rhamnose; Sulfur; Salicylate; Salmochelin-S4; Salmochelin-S4-Fe-III; Salicin; D-Sorbitol; Selenate; D-Serine; L-Serine; Serine-glutamine-glycine tripeptide; Selenite; Sulfite; Sulfate; Spermidine; Staphyloferrin A; Staphyloferrin B; Succinate; Sucrose; Taurine; Tagatose; Thiamin; L-Threonine; Thymidine; 2 4 6 Trinitrotoluene; Trehalose; L-Tryptophan; Thiosulfate; L-Tyrosine; Undecaprenyl diphosphate; Undecaprenyl phosphate; Uracil; Urate; Urea; Uridine; L-Valine; Xanthine; Xylotriose; D-Xylose; Xylan (4 backbone units, 1 glcur side chain); Xylobiose; Zinc.